Organism: Saccharomyces cerevisiae S288C
Source: YMDB

Proteins
Probable 1-acyl-sn-glycerol-3-phosphate acyltransferase (SLC1, YDL052C, P33333); Glycerol-3-phosphate O-acyltransferase 1 (GPT1, YBL011W, P32784); Glycerol-3-phosphate O-acyltransferase 2 (GPT2, YKR067W, P36148); Lysophospholipid acyltransferase (ALE1, YOR175C, Q08548); CDP-diacylglycerol--glycerol-3-phosphate 3-phosphatidyltransferase (PGS1, YCL004W, P25578); Phosphatidate cytidylyltransferase (CDS1, YBR029C, P38221); Cardiolipin synthase (CRD1, YDL142C, Q07560); Lipase 5 (TGL5, YOR081C, Q12043); Lipase 4 (TGL4, YKR089C, P36165); Phosphatidylglycerophosphatase GEP4, mitochondrial (GEP4, YHR100C, P38812); Taz1p (N1NWI7); Cld1p (N1P9W4); Mitochondrial distribution and morphology protein 35 (MDM35, YKL053C-A, O60200); Mitochondrial distribution and morphology protein 10 (MDM10, YAL010C, P18409); Maintenance of mitochondrial morphology protein 1 (MMM1, YLL006W, P41800); Mitochondrial distribution and morphology protein 34 (MDM34, YGL219C, P53083); Phosphatidate cytidylyltransferase, mitochondrial (TAM41, YGR046W, P53230); Protein UPS1, mitochondrial (UPS1, YLR193C, Q05776); Lysophosphatidic acid:oleoyl-CoA acyltransferase 1 (LOA1, YPR139C, Q06508); Mitochondrial distribution and morphology protein 12 (MDM12, YOL009C, Q92328)

Metabolites
Coenzyme A; Glycerol 3-phosphate; Pyrophosphate; LPA(16:0/0:0); Cytidine triphosphate; Palmityl-CoA; Dihydroxyacetone phosphate; Cytidine monophosphate; NADPH; NADP; hexadec-2-enoyl-CoA; palmitoyl-CoA; hydron; water; phosphate; PA(16:0/16:1(9Z)); CL(10:0/20:1(13Z)/10:0/20:1(13Z)); 1-MLCL(0:0/16:0/16:0/16:0); 2-MLCL(16:0/16:0/16:0/0:0); CDP-DG(10:0/20:1(13Z)); PA(10:0/20:1(13Z)); PGP(10:0/20:1(13Z)); PG(10:0/20:1(13Z)); Glycerone phosphate

Reactions of these enzymes among the pathway's metabolites
1. PA(10:0/20:1(13Z)) + Hydrogen Ion + Cytidine triphosphate => Pyrophosphate + CDP-DG(10:0/20:1(13Z)); enzyme: Phosphatidate cytidylyltransferase (CDS1), Phosphatidate cytidylyltransferase, mitochondrial (TAM41)
2. CDP-DG(10:0/20:1(13Z)) + Glycerol 3-phosphate => PGP(10:0/20:1(13Z)) + Hydrogen Ion + Cytidine monophosphate; enzyme: CDP-diacylglycerol--glycerol-3-phosphate 3-phosphatidyltransferase (PGS1)
3. PGP(10:0/20:1(13Z)) + Water => Phosphate + PG(10:0/20:1(13Z)); enzyme: Phosphatidylglycerophosphatase GEP4, mitochondrial (GEP4)
4. PG(10:0/20:1(13Z)) + CDP-DG(10:0/20:1(13Z)) => Cytidine monophosphate + Hydrogen Ion + CL(10:0/20:1(13Z)/10:0/20:1(13Z)); enzyme: Cardiolipin synthase (CRD1)
5. CL(10:0/20:1(13Z)/10:0/20:1(13Z)) => 1-MLCL(0:0/16:0/16:0/16:0); enzyme: Cld1p (N1P9W4)
6. 2-MLCL(16:0/16:0/16:0/0:0) => CL(10:0/20:1(13Z)/10:0/20:1(13Z)); enzyme: Taz1p (N1NWI7)

Pathway: Cardiolipin Biosynthesis CL(10:0/20:1(13Z)/10:0/20:1(13Z)) (PW005840)